Urea cycle/amino group metabolism in Saccharomyces cerevisiae S288C
Subsystem of cerevisiaeMod2 (notblank/Sacaromises-B-and-C), a genome-scale metabolic model of Saccharomyces cerevisiae S288C. It holds 5 reactions and 5 genes.
The model file names no subsystems; reactions are grouped by the subsystem or pathway that their identifiers have in BiGG, VMH, KEGG or MetaCyc, so a group may be only a fragment of its pathway.

reaction | equation | compartment | EC | gene rule | PMID
N acteylglutamate synthase  mitochondrial | Acetyl-CoA + L-Glutamate → N-Acetyl-L-glutamate + CoA + H+ | mitochondria | 2.3.1.1 | ARG7 or ARG2 | -
N acetyl g glutamyl phosphate reductase  irreversible  mitochondrial | N-Acetyl-L-glutamyl 5-phosphate + H+ + NADPH → N-Acetyl-L-glutamate 5-semialdehyde + NADP+ + Phosphate | mitochondria | 1.2.1.38 | ARG56 | -
Arginase | L-Arginine + H2O → Ornithine + Urea | cytosol | 3.5.3.1 | CAR1 | -
HCO3 equilibration reaction | CO2 + H2O ⇌ H+ + Bicarbonate | mitochondria | 4.2.1.1 | - | -
Spermine synthase | S-Adenosylmethioninamine + Spermidine → 5-Methylthioadenosine + H+ + Spermine | cytosol | 2.5.1.16, 2.5.1.22 | SPE4 | -

Genes: ARG7, ARG2, ARG56, CAR1, SPE4